Cardiolipin Biosynthesis CL(16:0/18:1(9Z)/22:5(4Z,7Z,10Z,13Z,16Z)/18:2(9Z,12Z)) (SMP0637184)

Organism: Rattus norvegicus
Category: Metabolite Pathway / Metabolic
Propagated by homology from SMP0206310

Description:
Cardiolipin (CL) is an important component of the inner mitochondrial membrane where it constitutes about 20% of the total lipid composition. It is essential for the optimal function of numerous enzymes that are involved in mitochondrial energy metabolism (Wikipedia). Cardiolipin biosynthesis occurs mainly in the mitochondria, but there also exists an alternative synthesis route for CDP-diacylglycerol that takes place in the endoplasmic reticulum. This second route may supplement this pathway. All membrane-localized enzymes are coloured dark green in the image. First, dihydroxyacetone phosphate (or glycerone phosphate) from glycolysis is used by the cytosolic enzyme glycerol-3-phosphate dehydrogenase [NAD(+)] to synthesize sn-glycerol 3-phosphate. Second, the mitochondrial outer membrane enzyme glycerol-3-phosphate acyltransferase esterifies an acyl-group to the sn-1 position of sn-glycerol 3-phosphate to form 1-acyl-sn-glycerol 3-phosphate (lysophosphatidic acid or LPA). Third, the enzyme 1-acyl-sn-glycerol-3-phosphate acyltransferase converts LPA into phosphatidic acid (PA or 1,2-diacyl-sn-glycerol 3-phosphate) by esterifying an acyl-group to the sn-2 position of the glycerol backbone. PA is then transferred to the inner mitochondrial membrane to continue cardiolipin synthesis. Fourth, magnesium-dependent phosphatidate cytidylyltransferase catalyzes the conversion of PA into CDP-diacylglycerol. Fifth, CDP-diacylglycerol--glycerol-3-phosphate 3-phosphatidyltransferase synthesizes phosphatidylglycerophosphate (PGP). Sixth, phosphatidylglycerophosphatase and protein-tyrosine phosphatase dephosphorylates PGP to form phosphatidylglycerol (PG). Last, cardiolipin synthase catalyzes the synthesis of cardiolipin by transferring a phosphatidyl group from a second CDP-diacylglycerol to PG. It requires a divalent metal cation cofactor.

References:
PMID 15057822, PMID 22673903, PMID 15489334, PMID 15632090